Organism: Bos taurus
Category: Metabolite Pathway / Metabolic
Propagated by homology from SMP0021062

## Description
A triglyceride (TG, triacylglycerol, TAG, or triacylglyceride) is an ester derived from glycerol and three fatty acids. Triglycerides are the main constituents of body fat in humans and other animals, as well as vegetable fat. They are also present in the blood to enable the bidirectional transference of adipose fat and blood glucose from the liver, and are a major component of human skin oils. (Wikipedia) De novo biosynthesis of triglycerides is also known as the phosphatidic acid pathway, and it is mainly associated with the liver and adipose tissue. All membrane-localized enzymes are coloured dark green in the image. First, dihydroxyacetone phosphate (or glycerone phosphate) from glycolysis is used by the cytosolic enzyme glycerol-3-phosphate dehydrogenase [NAD(+)] to synthesize sn-glycerol 3-phosphate. Second, the mitochondrial outer membrane enzyme glycerol-3-phosphate acyltransferase esterifies an acyl-group to the sn-1 position of sn-glycerol 3-phosphate to form 1-acyl-sn-glycerol 3-phosphate (lysophosphatidic acid or LPA). The next three steps are localized to the endoplasmic reticulum membrane. The enzyme 1-acyl-sn-glycerol-3-phosphate acyltransferase converts LPA into phosphatidic acid (1,2-diacyl-sn-glycerol 3-phosphate) by esterifying an acyl-group to the sn-2 position of the glycerol backbone. Next, magnesium-dependent phosphatidate phosphatase catalyzes the conversion of phosphatidic acid into diacylglycerol. Last, the enzyme diacylglycerol O-acyltransferase synthesizes triacylglycerol from diacylglycerol and a fatty acyl-CoA.

## Reactions among these elements
1. Dihydroxyacetone phosphate + NADH => Glycerol 3-phosphate + NAD; catalysed by Glycerol-3-phosphate dehydrogenase [NAD(+)], cytoplasmic (GPD1)
2. Myristoleoyl-CoA + Glycerol 3-phosphate => Coenzyme A + LysoPA(14:1(9Z)/0:0); catalysed by Glycerol-3-phosphate acyltransferase (GNPAT)
3. LysoPA(14:1(9Z)/0:0) + α-Linolenoyl-CoA => Coenzyme A + PA(14:1(9Z)/18:3(9Z,12Z,15Z)); catalysed by 1-Acyl-sn-glycerol-3-phosphate acyltransferase (AGPAT1)
4. PA(14:1(9Z)/18:3(9Z,12Z,15Z)) + Water => DG(14:1(9Z)/18:3(9Z,12Z,15Z)/0:0) + Phosphate; catalysed by Phosphatidate phosphatase
5. DG(14:1(9Z)/18:3(9Z,12Z,15Z)/0:0) + cis-Vaccenoyl-CoA => TG(14:1(9Z)/18:3(9Z,12Z,15Z)/18:1(11Z)) + Coenzyme A; catalysed by Diacylglycerol O-acyltransferase

## Proteins
Glycerol-3-phosphate dehydrogenase [NAD(+)], cytoplasmic (GPD1, Q5EA88)

## Metabolites
cis-Vaccenoyl-CoA; Coenzyme A; DG(14:1(9Z)/18:3(9Z,12Z,15Z)/0:0); Dihydroxyacetone phosphate; Glycerol 3-phosphate; Hydrogen Ion; LysoPA(14:1(9Z)/0:0); Myristoleoyl-CoA; NAD; NADH; PA(14:1(9Z)/18:3(9Z,12Z,15Z)); Phosphate; TG(14:1(9Z)/18:3(9Z,12Z,15Z)/18:1(11Z)); Water; α-Linolenoyl-CoA

## References
PMID 16305752, PMID 16276094, PMID 11860120, PMID 19393038, PMID 11827942, PMID 12077321

Pathway: De Novo Triacylglycerol Biosynthesis TG(14:1(9Z)/18:3(9Z,12Z,15Z)/18:1(11Z)) (SMP0154349)